AGORA2 Salmonella enterica subsp enterica serovar Newport str CVM 19449: Fructose and mannose metabolism
Organism: Salmonella enterica subsp enterica serovar Newport str CVM 19449
30 reactions and 60 genes.

reaction | equation | compartment | EC | gene rule | PMID
AMPGPH: alpha-D-mannosyl-3-phosphoglycerate phosphohydrolase | 2-(alpha-D-Mannosyl)-3-phosphoglycerate + H2O <=> H+ + 2(alpha-D-Mannosyl)-D-glycerate + phosphate | cytosol | - | WP_031609357.1 | -
ETLPT: ATP:erythritol 4-phosphotransferase | ATP + Erythritol <=> ADP + D-Erythritol 4-phosphate | cytosol | - | SEEN449_RS34220 or WP_000136809.1 | -
FBP26: Fructose-2, 6-Bisphosphate 2-Phosphatase | beta-D-fructofuranose 2,6-bisphosphate(4-) + H2O => D-Fructose 6-phosphate + phosphate | cytosol | 3.1.3.46 | SEEN449_RS30350 or SEEN449_RS35480 or SEEN449_RS29250 | -
ADP1P: ADP:D-fructose-6-phosphate 1-phosphotransferase | ADP + D-Fructose 6-phosphate <=> AMP + D-Fructose 1,6-bisphosphate + H+ | cytosol | - | WP_001520529.1 or WP_000350272.1 or SEEN449_RS24135 or SEEN449_RS32715 or WP_000844728.1 | -
M1PD: mannitol-1-phosphate 5-dehydrogenase | D-Mannitol 1-phosphate + NAD+ <=> D-Fructose 6-phosphate + H+ + NADH | cytosol | 1.1.1.17 | (WP_031606922.1 or SEEN449_RS42625) or (WP_031606922.1 or SEEN449_RS42625) | -
MAN6PI: Mannose-6-Phosphate Isomerase | D-Mannose 6-phosphate <=> D-Fructose 6-phosphate | cytosol | 5.3.1.8 | WP_001170623.1 or SEEN449_RS27150 or SEEN449_RS36590 or SEEN449_RS34145 or SEEN449_RS36700 | -
SBTPD: sorbitol-6-phosphate dehydrogenase | NAD+ + D-Sorbitol 6-phosphate <=> D-Fructose 6-phosphate + H+ + NADH | cytosol | 1.1.1.140 | SEEN449_RS33420 or SEEN449_RS33420 | -
FCI: L-fucose isomerase | L-fucose <=> L-fuculose | cytosol | 5.3.1.25 | WP_000724126.1 or SEEN449_RS41490 | -
FCLK: L-fuculokinase | ATP + L-fuculose => ADP + L-Fuculose 1-phosphate + H+ | cytosol | 2.7.1.51 | WP_000806790.1 or SEEN449_RS41495 | -
FCLPA: L-fuculose 1-phosphate aldolase | L-Fuculose 1-phosphate <=> Dihydroxyacetone phosphate + (S)-lactaldehyde | cytosol | 4.1.2.17 | SEEN449_RS41480 or SEEN449_RS37645 | -
FBA2: D-Fructose 1-Phosphate D-Glyceraldehyde-3-Phosphate-Lyase | D-Fructose 1-phosphate <=> Dihydroxyacetone phosphate + D-Glyceraldehyde | cytosol | 4.1.2.13 | SEEN449_RS41955 | -
RMPA: Rhamnulose-1-phosphate aldolase | L-Rhamnulose 1-phosphate <=> Dihydroxyacetone phosphate + (S)-lactaldehyde | cytosol | 4.1.2.19 | SEEN449_RS34015 or WP_001179685.1 | -
TRIOK: Triokinase | ATP + D-Glyceraldehyde => ADP + Glyceraldehyde 3-phosphate + H+ | cytosol | 2.7.1.28 | WP_000706374.1 or WP_000706331.1 or SEEN449_RS35630 or WP_000706482.1 or SEEN449_RS32105 or SEEN449_RS41410 | -
FK: Fucokinase | ATP + L-fucose => ADP + L-Fucose 1-phosphate + H+ | cytosol | 2.7.1.52 | SEEN449_RS36100 or WP_000091249.1 | -
MAN1PT: mannose-1-phosphate guanylyltransferase | GTP + H+ + D-Mannose 1-phosphate => GDP-alpha-D-mannose(2-) + Diphosphate | cytosol | 2.7.7.13 | WP_000040079.1 or WP_000040079.1 | -
GMAND: GDP-D-Mannose Dehydratase | GDP-alpha-D-mannose(2-) => GDP-4-dehydro-6-deoxy-alpha-D-mannose(2-) + H2O | cytosol | 4.2.1.47 | SEEN449_RS36570 or WP_000048160.1 | -
GFUCS: GDP-L-Fucose Synthase | GDP-4-dehydro-6-deoxy-alpha-D-mannose(2-) + H+ + NADPH => GDP-L-fucose(2-) + NADP+ | cytosol | 1.1.1.271 | SEEN449_RS36575 | -
MAN1PT2: Mannose-1-Phosphate Guanylyltransferase (GDP) | GDP + H+ + D-Mannose 1-phosphate => GDP-alpha-D-mannose(2-) + phosphate | cytosol | 2.7.7.22 | (SEEN449_RS36590 or SEEN449_RS36700) or (SEEN449_RS36590 or SEEN449_RS36700) | -
MANA4: Alpha-galactosidase (EC 3.2.1.22) | H2O + mannotriose (beta-1,4) <=> D-Galactose + Melibiose | cytosol | 3.2.1.22 | SEEN449_RS40455 | -
MNLOR: mannitol:NAD+ 1-oxidoreductase | D-Mannitol + NAD+ <=> H+ + D-Mannose + NADH | cytosol | - | WP_000965540.1 | -
HEX4: Hexokinase (D-Mannose:ATP) | ATP + D-Mannose => ADP + H+ + D-Mannose 6-phosphate | cytosol | 2.7.1.1, 2.7.1.7 | - | -
PMANM: Phosphomannomutase | D-Mannose 1-phosphate <=> D-Mannose 6-phosphate | cytosol | 5.4.2.8 | WP_000790545.1 or SEEN449_RS36705 or SEEN449_RS36595 | -
RMI: L-rhamnose isomerase | L-Rhamnose <=> L-Rhamnulose | cytosol | 5.3.1.14 | (WP_000211454.1 or SEEN449_RS34020) or (WP_000211454.1 or SEEN449_RS34020) | -
RMK: rhamnulokinase | ATP + L-Rhamnulose => ADP + H+ + L-Rhamnulose 1-phosphate | cytosol | 2.7.1.5 | WP_000143957.1 or SEEN449_RS34025 | -
SBTD_D2: D-Sorbitol Dehydrogenase (D-Fructose Producing) | NAD+ + D-glucitol => D-Fructose + H+ + NADH | cytosol | 1.1.1.14, 1.1.1.15 | - | -
HEX7: Hexokinase (D-Fructose:ATP) | ATP + D-Fructose => ADP + D-Fructose 6-phosphate + H+ | cytosol | 2.7.1.1, 2.7.1.4 | WP_001219277.1 or SEEN449_RS34130 | -
KHK: Ketohexokinase | ATP + D-Fructose => ADP + D-Fructose 1-phosphate + H+ | cytosol | 2.7.1.3 | SEEN449_RS44805 | -
XYLI2: xylose isomerase | D-glucose <=> D-Fructose | cytosol | 5.3.1.5 | (SEEN449_RS42745 or WP_001149561.1) or (WP_000790025.1 or SEEN449_RS40085) | -
SCALDOR: salicylaldehyde:NAD+ oxidoreductase | H2O + NAD+ + Salicylaldehyde <=> 2 H+ + NADH + Salicylic acid, o-Hydroxybenzoic acid | cytosol | - | SEEN449_RS43330 or WP_000799940.1 or WP_001289141.1 | -
SRBL1PR: L-sorbose 1-phosphate reductase | NADPH + L-Sorbose 1-phosphate <=> NADP+ + D-Sorbitol 6-phosphate | cytosol | 1.1.1.- | WP_000853169.1 | -

Genes: WP_001520529.1, WP_000350272.1, SEEN449_RS24135, SEEN449_RS32715, WP_000844728.1, WP_031609357.1, SEEN449_RS34220, WP_000136809.1, SEEN449_RS41955, SEEN449_RS30350, SEEN449_RS35480, SEEN449_RS29250, WP_000724126.1, SEEN449_RS41490, WP_000806790.1, SEEN449_RS41495, SEEN449_RS41480, SEEN449_RS37645, SEEN449_RS36100, WP_000091249.1, SEEN449_RS36575, SEEN449_RS36570, WP_000048160.1, WP_001219277.1, SEEN449_RS34130, SEEN449_RS44805, WP_031606922.1, SEEN449_RS42625, WP_000040079.1, SEEN449_RS36590, SEEN449_RS36700, WP_001170623.1, SEEN449_RS27150, SEEN449_RS34145, SEEN449_RS40455, WP_000965540.1, WP_000790545.1, SEEN449_RS36705, SEEN449_RS36595, WP_000211454.1, SEEN449_RS34020, WP_000143957.1, SEEN449_RS34025, SEEN449_RS34015, WP_001179685.1, SEEN449_RS33420, SEEN449_RS43330, WP_000799940.1, WP_001289141.1, WP_000853169.1, WP_000706374.1, WP_000706331.1, SEEN449_RS35630, WP_000706482.1, SEEN449_RS32105, SEEN449_RS41410, SEEN449_RS42745, WP_001149561.1, WP_000790025.1, SEEN449_RS40085